# Biosynthesis of nucleotide sugars - Chionomys nivalis (European snow vole)
KEGG pathway cnl01250
Organism: Chionomys nivalis (European snow vole) (Eukaryotes > Animals > Mammals > Rodents)
Genes are placed on KEGG's reference pathway by orthology. The organism may not use every step.
Only part of this genome's gene assignments is listed here.
Class: Pathway map

CMP-Neu5Ac/Neu5Gc biosynthesis, animals, UDP-GlcNAc => CMP-Neu5Ac => CMP-Neu5Gc (module M00955, complete in this genome):
1. UDP-N-acetyl-alpha-D-glucosamine => N-Acetyl-D-mannosamine. UDP-N-acetyl-alpha-D-glucosamine + H2O <=> N-Acetyl-D-mannosamine + UDP (R00414, EC 3.2.1.183). Catalysed by bifunctional UDP-N-acetylglucosamine 2-epimerase / N-acetylmannosamine kinase: Gne (130887814).
2. N-Acetyl-D-mannosamine => N-Acetyl-D-mannosamine 6-phosphate. ATP + N-Acetyl-D-mannosamine <=> ADP + N-Acetyl-D-mannosamine 6-phosphate (R02705, EC 2.7.1.60). Catalysed by bifunctional UDP-N-acetylglucosamine 2-epimerase / N-acetylmannosamine kinase: Gne.
3. N-Acetyl-D-mannosamine 6-phosphate => N-Acetylneuraminate 9-phosphate. N-Acetylneuraminate 9-phosphate + Orthophosphate <=> N-Acetyl-D-mannosamine 6-phosphate + Phosphoenolpyruvate + H2O (R04435, EC 2.5.1.56, 2.5.1.57). Catalysed by sialic acid synthase: Nans (130887937).
4. N-Acetylneuraminate 9-phosphate => N-Acetylneuraminate. N-Acetylneuraminate 9-phosphate + H2O <=> N-Acetylneuraminate + Orthophosphate (R01805, EC 3.1.3.29). Catalysed by N-acylneuraminate-9-phosphatase: Nanp (130881453).
5. N-Acetylneuraminate <=> CMP-N-acetylneuraminate. CTP + N-Acetylneuraminate <=> Diphosphate + CMP-N-acetylneuraminate (R01117, EC 2.7.7.43). Catalysed by N-acylneuraminate/3-deoxy-D-glycero-D-galacto-nononate cytidylyltransferase: Cmas (130874208).
6. CMP-N-acetylneuraminate <=> CMP-N-glycoloylneuraminate. CMP-N-acetylneuraminate + 2 Ferrocytochrome b5 + Oxygen + 2 H+ <=> CMP-N-glycoloylneuraminate + 2 Ferricytochrome b5 + H2O (R01115, EC 1.14.18.2). Catalysed by CMP-N-acetylneuraminate monooxygenase: 130885512.

UDP-GlcNAc biosynthesis, eukaryotes, Fru-6P => UDP-GlcNAc (module M00892, complete in this genome):
1. D-Fructose 6-phosphate => D-Glucosamine 6-phosphate. L-Glutamine + D-Fructose 6-phosphate <=> L-Glutamate + D-Glucosamine 6-phosphate (R00768, EC 2.6.1.16). Catalysed by glutamine---fructose-6-phosphate transaminase (isomerizing): Gfpt1 (130875015), Gfpt2 (130877430).
2. D-Glucosamine 6-phosphate => N-Acetyl-D-glucosamine 6-phosphate. Acetyl-CoA + D-Glucosamine 6-phosphate <=> CoA + N-Acetyl-D-glucosamine 6-phosphate (R02058, EC 2.3.1.4). Catalysed by glucosamine-phosphate N-acetyltransferase: 130868925, Gnpnat1 (130885179).
3. N-Acetyl-D-glucosamine 6-phosphate <=> N-Acetyl-alpha-D-glucosamine 1-phosphate (R08193, EC 5.4.2.3). Catalysed by phosphoacetylglucosamine mutase: Pgm3 (130873826).
4. N-Acetyl-alpha-D-glucosamine 1-phosphate => UDP-N-acetyl-alpha-D-glucosamine. UTP + N-Acetyl-alpha-D-glucosamine 1-phosphate <=> Diphosphate + UDP-N-acetyl-alpha-D-glucosamine (R00416, EC 2.7.7.23). Catalysed by UDP-N-acetylglucosamine/UDP-N-acetylgalactosamine diphosphorylase: Uap1l1 (130864548), Uap1 (130874889).

UDP-Glc biosynthesis, Glc => UDP-Glc (module M00549, complete in this genome):
1. alpha-D-Glucose => alpha-D-Glucose 6-phosphate. ATP + alpha-D-Glucose <=> ADP + alpha-D-Glucose 6-phosphate (R01786, EC 2.7.1.1, 2.7.1.2). Catalysed by hexokinase: Hk1 (130861805), Hkdc1 (130861832), Hk2 (130879289), Hk3 (130885580); glucokinase: Gck (130876091).
2. alpha-D-Glucose 6-phosphate => D-Glucose 1-phosphate. D-Glucose 1-phosphate <=> alpha-D-Glucose 6-phosphate (R00959, EC 5.4.2.2). Catalysed by phosphoglucomutase: Pgm1 (130883900); phosphoglucomutase / phosphopentomutase: Pgm2 (130876417).
3. D-Glucose 1-phosphate => UDP-glucose. UTP + D-Glucose 1-phosphate <=> Diphosphate + UDP-glucose (R00289, EC 2.7.7.9). Catalysed by UTP--glucose-1-phosphate uridylyltransferase: Ugp2 (130875449).

GDP-Man biosynthesis, Man => GDP-Man (module M01015, complete in this genome):
1. D-Mannose => D-Mannose 6-phosphate. ATP + D-Mannose <=> ADP + D-Mannose 6-phosphate (R01326, EC 2.7.1.1). Catalysed by hexokinase: Hk1, Hkdc1, Hk2, Hk3.
2. D-Mannose 6-phosphate <=> D-Mannose 1-phosphate (R01818, EC 5.4.2.8). Catalysed by phosphomannomutase: Pmm2 (130877979), Pmm1 (130888553).
3. D-Mannose 1-phosphate => GDP-mannose. GTP + D-Mannose 1-phosphate <=> Diphosphate + GDP-mannose (R00885, EC 2.7.7.13). Catalysed by mannose-1-phosphate guanylyltransferase: Gmppa (130866820), Gmppb (130872483).

GDP-L-Fuc biosynthesis, GDP-Man => GDP-L-Fuc (module M01016, complete in this genome):
1. GDP-mannose => GDP-4-dehydro-6-deoxy-D-mannose. GDP-mannose <=> GDP-4-dehydro-6-deoxy-D-mannose + H2O (R00888, EC 4.2.1.47). Catalysed by GDPmannose 4,6-dehydratase: 130879116, Gmds (130885887).
2. GDP-4-dehydro-6-deoxy-D-mannose => GDP-L-fucose. GDP-L-fucose + NADP+ <=> GDP-4-dehydro-6-deoxy-D-mannose + NADPH + H+ (R05692, EC 1.1.1.271). Catalysed by GDP-L-fucose synthase: Gfus (130888667).

UDP-Xyl/L-Ara biosynthesis, UDP-Glc => UDP-Xyl => UDP-L-Ala (module M00997, partly present):
1. UDP-glucose => UDP-glucuronate. UDP-glucose + H2O + 2 NAD+ <=> UDP-glucuronate + 2 NADH + 2 H+ (R00286, EC 1.1.1.22). Catalysed by UDPglucose 6-dehydrogenase: Ugdh (130876427), 130880133.
2. UDP-glucuronate => UDP-D-xylose. UDP-glucuronate <=> UDP-D-xylose + CO2 (R01384, EC 4.1.1.35). Catalysed by UDP-glucuronate decarboxylase: Uxs1 (130862274).
3. UDP-D-xylose <=> UDP-L-arabinose. Reaction R01473.

Further reactions:
dTDP-glucose => dTDP-4-oxo-6-deoxy-D-glucose. dTDP-glucose <=> dTDP-4-oxo-6-deoxy-D-glucose + H2O (R06513, EC 4.2.1.46). Catalysed by dTDP-glucose 4,6-dehydratase: Tgds (130885351).
N-Acetyl-alpha-D-galactosamine 1-phosphate => UDP-N-acetyl-D-galactosamine. UTP + N-Acetyl-alpha-D-galactosamine 1-phosphate <=> Diphosphate + UDP-N-acetyl-D-galactosamine (R10183, EC 2.7.7.83). Catalysed by UDP-N-acetylglucosamine/UDP-N-acetylgalactosamine diphosphorylase: Uap1l1, Uap1.
D-Mannose 6-phosphate => 3-Deoxy-D-glycero-D-galacto-non-2-ulopyranosonate 9-phosphate. Phosphoenolpyruvate + D-Mannose 6-phosphate + H2O <=> 3-Deoxy-D-glycero-D-galacto-non-2-ulopyranosonate 9-phosphate + Orthophosphate (R11439, EC 2.5.1.132). Catalysed by sialic acid synthase: Nans.
3-Deoxy-D-glycero-D-galacto-non-2-ulopyranosonate => CMP-3-deoxy-D-glycero-D-galacto-non-2-ulopyranosonate. CTP + 3-Deoxy-D-glycero-D-galacto-non-2-ulopyranosonate <=> Diphosphate + CMP-3-deoxy-D-glycero-D-galacto-non-2-ulopyranosonate (R11441, EC 2.7.7.92). Catalysed by N-acylneuraminate/3-deoxy-D-glycero-D-galacto-nononate cytidylyltransferase: Cmas.
myo-Inositol => D-Glucuronate. myo-Inositol + Oxygen <=> D-Glucuronate + H2O (R01184, EC 1.13.99.1). Catalysed by inositol oxygenase: Miox (130889045).
N-Acetyl-D-glucosamine => N-Acetyl-D-glucosamine 6-phosphate. ATP + N-Acetyl-D-glucosamine <=> ADP + N-Acetyl-D-glucosamine 6-phosphate (R01201, EC 2.7.1.59). Catalysed by N-acetylglucosamine kinase: Nagk (130874732).
alpha-D-Galactose => alpha-D-Galactose 1-phosphate. ATP + alpha-D-Galactose <=> ADP + alpha-D-Galactose 1-phosphate (R01092, EC 2.7.1.6). Catalysed by galactokinase: Galk1 (130877863).
UDP-glucose <=> UDP-alpha-D-galactose (R00291, EC 5.1.3.2). Catalysed by UDP-glucose 4-epimerase: Gale (130883742).
L-Fucose 1-phosphate => GDP-L-fucose. GTP + L-Fucose 1-phosphate <=> Diphosphate + GDP-L-fucose (R01951, EC 2.7.7.30). Catalysed by fucose-1-phosphate guanylyltransferase: Fpgt (130889841).
alpha-D-Glucose 6-phosphate <=> D-Fructose 6-phosphate (R13199, EC 5.3.1.9). Catalysed by glucose-6-phosphate isomerase: Gpi (130863566).
D-Fructose => D-Fructose 6-phosphate. ATP + D-Fructose <=> ADP + D-Fructose 6-phosphate (R00760, EC 2.7.1.1). Catalysed by hexokinase: Hk1, Hkdc1, Hk2, Hk3.
D-Glucosamine => D-Glucosamine 6-phosphate. ATP + D-Glucosamine <=> ADP + D-Glucosamine 6-phosphate (R01961, EC 2.7.1.1). Catalysed by hexokinase: Hk1, Hkdc1, Hk2, Hk3.
N-Acetyl-D-galactosamine => N-Acetyl-alpha-D-galactosamine 1-phosphate. N-Acetyl-D-galactosamine + ATP <=> N-Acetyl-alpha-D-galactosamine 1-phosphate + ADP (R08967, EC 2.7.1.157). Catalysed by N-acetylgalactosamine kinase: Galk2 (130881175).

Modules complete in this genome:
UDP-Glc biosynthesis, Glc => UDP-Glc (M00549)
UDP-Gal biosynthesis, Gal => UDP-Gal (M00554)
UDP-GlcNAc biosynthesis, eukaryotes, Fru-6P => UDP-GlcNAc (M00892)
CMP-Neu5Ac/Neu5Gc biosynthesis, animals, UDP-GlcNAc => CMP-Neu5Ac => CMP-Neu5Gc (M00955)
GDP-L-Fuc biosynthesis, GDP-Man => GDP-L-Fuc (M01016)
UDP-GlcNAc biosynthesis, GlcNAc => UDP-GlcNAc (M01003)
GDP-Man biosynthesis, Man => GDP-Man (M01015)
GDP-Man biosynthesis, Fru-6P => GDP-Man (M01000)
